One subsystem of OFructModel (HelgeMonsson/MasterThesis), a genome-scale metabolic model of Escherichia coli str. K-12 substr. MG1655: 10 reactions and 9 genes.
The model file names no subsystems; reactions are grouped by the subsystem or pathway that their identifiers have in BiGG, VMH, KEGG or MetaCyc, so a group may be only a fragment of its pathway.

- ATP + Alpha-D-Ribose 5-phosphate <=> AMP + H+ + 5-Phospho-alpha-D-ribose 1-diphosphate in the cytosol. Phosphoribosylpyrophosphate synthetase (EC 2.7.6.1), encoded by prs [b1207].
- ATP + 5-Phospho-alpha-D-ribose 1-diphosphate => Diphosphate + 1-(5-Phosphoribosyl)-ATP in the cytosol. ATP phosphoribosyltransferase (EC 2.4.2.17), encoded by hisG [b2019].
- H2O + 1-(5-Phosphoribosyl)-ATP => H+ + Diphosphate + 1-(5-Phosphoribosyl)-AMP in the cytosol. Phosphoribosyl-ATP pyrophosphatase (EC 3.6.1.31), encoded by hisI [b2026].
- H2O + 1-(5-Phosphoribosyl)-AMP => 1-(5-Phosphoribosyl)-5-[(5-phosphoribosylamino)methylideneamino]imidazole-4-carboxamide in the cytosol. Phosphoribosyl-AMP cyclohydrolase (EC 3.5.4.19), encoded by hisI [b2026].
- 1-(5-Phosphoribosyl)-5-[(5-phosphoribosylamino)methylideneamino]imidazole-4-carboxamide <=> 5-[(5-phospho-1-deoxyribulos-1-ylamino)methylideneamino]-1-(5-phosphoribosyl)imidazole-4-carboxamide in the cytosol. 1-(5-phosphoribosyl)-5-[(5-phosphoribosylamino)methylideneamino)imidazole-4-carboxamide isomerase (EC 5.3.1.16), encoded by hisA [b2024].
- L-Glutamine + 5-[(5-phospho-1-deoxyribulos-1-ylamino)methylideneamino]-1-(5-phosphoribosyl)imidazole-4-carboxamide => 5-Amino-1-(5-Phospho-D-ribosyl)imidazole-4-carboxamide + D-erythro-1-(Imidazol-4-yl)glycerol 3-phosphate + L-Glutamate + H+ in the cytosol. Imidazole-glycerol-3-phosphate synthase (EC 2.4.2.-, 4.1.3.-, 4.3.2.), encoded by hisH [b2023] and hisF [b2025].
- D-erythro-1-(Imidazol-4-yl)glycerol 3-phosphate => H2O + 3-(Imidazol-4-yl)-2-oxopropyl phosphate in the cytosol. Imidazoleglycerol-phosphate dehydratase (EC 4.2.1.19), encoded by hisB [b2022].
- L-Glutamate + 3-(Imidazol-4-yl)-2-oxopropyl phosphate => 2-Oxoglutarate + L-Histidinol phosphate in the cytosol. Histidinol-phosphate transaminase (EC 2.6.1.9), encoded by hisC [b2021].
- H2O + L-Histidinol phosphate => L-Histidinol + Phosphate in the cytosol. Histidinol-phosphatase (EC 3.1.3.15), encoded by hisB [b2022].
- H2O + L-Histidinol + 2 NAD+ => 3 H+ + L-Histidine + 2 NADH in the cytosol. Histidinol dehydrogenase (EC 1.1.1.23), encoded by hisD [b2020].

Genes: hisG, hisD, hisB, hisC, hisH, hisF, hisI, hisA, prs

Subsystem: Histidine metabolism